L-arginine degradation I (arginase pathway) in an organism or community that the file does not name
Subsystem of Mergem of  translated to metanetx (mergem v1.1.0) (natJimenez/eukaryo_methods), a genome-scale metabolic model of an organism or community that the file does not name. It holds 3 reactions and 4 genes.

1. arginase (MNXR95945)
   H2O + L-arginine <=> urea + L-ornithine  (cytosol)
   Genes: gp_EGW__ZERO____THREE____FIVE____TWO____ONE______FOUR____SIX______ONE__ or gp_EGV__NINE____ONE____EIGHT____SIX____FIVE______FOUR____SIX______ONE__

2. Ornithine--oxo-glutarate aminotransferase (MNXR102220)
   L-ornithine + 2-oxoglutarate <=> L-glutamate + L-glutamate-5-semialdehyde  (cytosol)
   Genes: gp_EGW__ZERO____ZERO____EIGHT____SEVEN____THREE______FOUR____SIX______ONE__

3. L-glutamate γ-semialdehyde dehydrogenase (MNXR103352)
   L-glutamate-5-semialdehyde + H2O + NAD+ => L-glutamate + NADH + 2 H+  (cytosol)
   Genes: gp_EGW__ZERO____FIVE____EIGHT____FIVE____EIGHT______FOUR____SIX______ONE__